205920.11 (emmamglass/PATHGENN): Phenylalanine metabolism
Organism: Ehrlichia chaffeensis str. Arkansas
4 reactions and 4 genes.
The model file names no subsystems; reactions are grouped by the subsystem or pathway that their identifiers have in BiGG, VMH, KEGG or MetaCyc, so a group may be only a fragment of its pathway.
The model names genes by KEGG entries, such as dex:HWD60_13890. These are probably homologs, not this organism's own genes.

1. 2,3-Dehydroadipyl-Coa Hydratase (rxn37816_c), EC 4.2.1.17
   (3S)-3-Hydroxyadipyl-CoA <=> 5-Carboxy-2-pentenoyl-CoA + H2O  (cytosol)
   Genes: dex:HWD60_13890

2. Phenylalanine Transaminase (rxn38254_c), EC 2.6.1.1, 2.6.1.5, 2.6.1.57
   Phenylpyruvate + L-Glutamate <=> L-Phenylalanine + 2-Oxoglutarate  (cytosol)
   Genes: ech:ECH_0732

3. Caffeoyl-CoA O-methyltransferase (rxn33688_c), EC 2.1.1.104
   Caffeoyl-CoA + S-Adenosyl-L-methionine <=> Feruloyl-CoA + S-Adenosyl-homocysteine + H+  (cytosol)
   Genes: sbf:JCM31447_01380

4. 2-phenylacetamide amidohydrolase (rxn32389_c), EC 3.5.1.4
   2-Phenylacetamide + H2O + H+ <=> PACT + NH3  (cytosol)
   Genes: lagg:B0E33_10030

Genes: dex:HWD60_13890, ech:ECH_0732, sbf:JCM31447_01380, lagg:B0E33_10030